Serine Biosynthesis in Nitrosococcus oceani ATCC 19707
Subsystem of Nitrosococcus oceani ATCC 19707 SEED model (ModelSEED/ProjectNotebooks), a genome-scale metabolic model of Nitrosococcus oceani ATCC 19707. It holds 3 reactions and 5 genes.

reaction | equation | compartment | EC | gene rule | PMID
3-Phospho-D-glycerate:NAD+ 2-oxidoreductase | NAD + 3-Phosphoglycerate <-> NADH + H+ + 3-Phosphonooxypyruvate | cytosol | 1.1.1.95 | peg.4 | -
3-Phosphoserine:2-oxoglutarate aminotransferase | 2-Oxoglutarate + phosphoserine <-> L-Glutamate + 3-Phosphonooxypyruvate | cytosol | 2.6.1.52 | peg.1171 | -
L-O-Phosphoserine phosphohydrolase | H2O + phosphoserine -> Phosphate + L-Serine + H+ | cytosol | 3.1.3.3 | peg.2035 or peg.2114 or peg.2399 | -

Genes: peg.4, peg.1171, peg.2035, peg.2114, peg.2399